One subsystem of Burkholderia.gladioli_16_model (LanCong07/maize), a genome-scale metabolic model of Burkholderia gladioli: 4 reactions.
The model file names no subsystems; reactions are grouped by the subsystem or pathway that their identifiers have in BiGG, VMH, KEGG or MetaCyc, so a group may be only a fragment of its pathway.

reaction | equation | compartment | EC | gene rule | PMID
Hydroxymethylglutaryl CoA reductase | CoA + R Mevalonate + 2 NADP+ <=> 2 H+ + Hydroxymethylglutaryl CoA + 2 NADPH | cytosol | 1.1.1.34 | - | -
Mevalonate kinase  ctp | CTP + R Mevalonate => R 5 Phosphomevalonate + CDP + H+ | cytosol | 2.7.1.36 | - | -
Phosphomevalonate kinase | R 5 Phosphomevalonate + ATP => R 5 Diphosphomevalonate + ADP | cytosol | 2.7.4.2 | - | -
Diphosphomevalonate decarboxylase | R 5 Diphosphomevalonate + ATP => ADP + CO2 + Isopentenyl diphosphate + Phosphate | cytosol | 4.1.1.33 | - | -

Subsystem: Sterol Biosynthesis